One subsystem of BiGGr 562_58367, a genome-scale metabolic model of Escherichia coli (genome 562.58367): 29 reactions and 10 genes.
The model file names no subsystems; reactions are grouped by the subsystem or pathway that their identifiers have in BiGG, VMH, KEGG or MetaCyc, so a group may be only a fragment of its pathway.

1. 3-cis-2-trans-enoyl-CoA isomerase, EC 5.3.3.8
   oleoyl-CoA(4-) <=> trans-2-octadecenoyl-CoA(4-)  (cytosol)
   Genes: LNFEKHMA_02828

2. 3-hydroxyacyl-CoA dehydratase (3-hydroxyoctadecanoyl-CoA), EC 4.2.1.134, 4.2.1.17
   (3S)-3-hydroxyoctadecanoyl-CoA(4-) <=> H2O + trans-2-octadecenoyl-CoA(4-)  (cytosol)
   Genes: LNFEKHMA_01251 or LNFEKHMA_02828

3. 3-cis-2-trans-enoyl-CoA isomerase, EC 5.3.3.8
   (9Z)-myristoleoyl-CoA(4-) <=> trans-tetradec-2-enoyl-CoA(4-)  (cytosol)
   Genes: LNFEKHMA_02828

4. 3-hydroxyacyl-CoA dehydratase (3-hydroxytetradecanoyl-CoA), EC 4.2.1.17, 4.2.1.74
   (S)-3-hydroxytetradecanoyl-CoA(4-) <=> H2O + trans-tetradec-2-enoyl-CoA(4-)  (cytosol)
   Genes: LNFEKHMA_01251 or LNFEKHMA_02828

5. 3-cis-2-trans-enoyl-CoA isomerase, EC 5.3.3.8
   palmitoleoyl-CoA(4-) <=> (E)-hexadec-2-enoyl-CoA(4-)  (cytosol)
   Genes: LNFEKHMA_02828

6. 3-hydroxyacyl-CoA dehydratase (3-hydroxyhexadecanoyl-CoA), EC 4.2.1.17, 4.2.1.74
   (S)-3-hydroxypalmitoyl-CoA(4-) <=> H2O + (E)-hexadec-2-enoyl-CoA(4-)  (cytosol)
   Genes: LNFEKHMA_01251 or LNFEKHMA_02828

7. 3-hydroxyacyl-CoA dehydratase (3-hydroxydecanoyl-CoA), EC 4.2.1.17, 4.2.1.74
   (S)-3-hydroxydecanoyl-CoA(4-) <=> trans-dec-2-enoyl-CoA(4-) + H2O  (cytosol)
   Genes: LNFEKHMA_01251 or LNFEKHMA_02828

8. acetyl-CoA carboxylase, EC 6.4.1.2
   acetyl-CoA(4-) + ATP(4-) + hydrogencarbonate => ADP(3-) + hydron + malonyl-CoA(5-) + phosphate  (cytosol)
   Genes: LNFEKHMA_01226 and LNFEKHMA_02156 and LNFEKHMA_02157 and LNFEKHMA_03510

9. 3-hydroxyacyl-CoA dehydrogenase (3-oxotetradecanoyl-CoA), EC 1.1.1.211, 1.1.1.35
   3-oxotetradecanoyl-CoA(4-) + hydron + NADH(2-) <=> (S)-3-hydroxytetradecanoyl-CoA(4-) + NAD(1-)  (cytosol)
   Genes: LNFEKHMA_02828 or LNFEKHMA_01251

10. 3-hydroxyacyl-CoA dehydrogenase (3-oxodecanoyl-CoA), EC 1.1.1.211, 1.1.1.35
   3-oxodecanoyl-CoA(4-) + hydron + NADH(2-) <=> (S)-3-hydroxydecanoyl-CoA(4-) + NAD(1-)  (cytosol)
   Genes: LNFEKHMA_02828 or LNFEKHMA_01251

11. 3-hydroxyacyl-CoA dehydrogenase (3-oxododecanoyl-CoA), EC 1.1.1.211, 1.1.1.35
   3-oxolauroyl-CoA(4-) + hydron + NADH(2-) <=> (S)-3-hydroxylauroyl-CoA(4-) + NAD(1-)  (cytosol)
   Genes: LNFEKHMA_02828 or LNFEKHMA_01251

12. 3-hydroxyacyl-CoA dehydratase (3-hydroxydodecanoyl-CoA), EC 4.2.1.17, 4.2.1.74
   (S)-3-hydroxylauroyl-CoA(4-) <=> trans-dodec-2-enoyl-CoA(4-) + H2O  (cytosol)
   Genes: LNFEKHMA_01251 or LNFEKHMA_02828

13. 3-hydroxyacyl-CoA dehydrogenase (3-oxohexadecanoyl-CoA), EC 1.1.1.211, 1.1.1.35
   3-oxopalmitoyl-CoA(4-) + hydron + NADH(2-) <=> (S)-3-hydroxypalmitoyl-CoA(4-) + NAD(1-)  (cytosol)
   Genes: LNFEKHMA_01251 or LNFEKHMA_02828

14. 3-hydroxyacyl-CoA dehydrogenase (acetoacetyl-CoA), EC 1.1.1.35
   acetoacetyl-CoA(4-) + hydron + NADH(2-) <=> (S)-3-hydroxybutanoyl-CoA(4-) + NAD(1-)  (cytosol)
   Genes: LNFEKHMA_02828 or LNFEKHMA_01251

15. 3-hydroxyacyl-CoA dehydratase (3-hydroxybutanoyl-CoA), EC 4.2.1.150, 4.2.1.17, 4.2.1.55
   (S)-3-hydroxybutanoyl-CoA(4-) <=> crotonoyl-CoA(4-) + H2O  (cytosol)
   Genes: LNFEKHMA_01251 or LNFEKHMA_02828

16. 3-hydroxyacyl-CoA dehydrogenase (3-oxohexanoyl-CoA), EC 1.1.1.211, 1.1.1.35
   3-oxohexanoyl-CoA(4-) + hydron + NADH(2-) <=> (S)-3-hydroxyhexanoyl-CoA(4-) + NAD(1-)  (cytosol)
   Genes: LNFEKHMA_02828 or LNFEKHMA_01251

17. 3-hydroxyacyl-CoA dehydratase (3-hydroxyhexanoyl-CoA), EC 4.2.1.17, 4.2.1.74
   (S)-3-hydroxyhexanoyl-CoA(4-) <=> H2O + trans-hex-2-enoyl-CoA(4-)  (cytosol)
   Genes: LNFEKHMA_01251 or LNFEKHMA_02828

18. 3-hydroxyacyl-CoA dehydrogenase (3-oxooctanoyl-CoA), EC 1.1.1.211, 1.1.1.35
   3-oxooctanoyl-CoA(4-) + hydron + NADH(2-) <=> (S)-3-hydroxyoctanoyl-CoA(4-) + NAD(1-)  (cytosol)
   Genes: LNFEKHMA_02828 or LNFEKHMA_01251

19. 3-hydroxyacyl-CoA dehydratase (3-hydroxyoctanoyl-CoA), EC 4.2.1.17, 4.2.1.74
   (S)-3-hydroxyoctanoyl-CoA(4-) <=> H2O + trans-oct-2-enoyl-CoA(4-)  (cytosol)
   Genes: LNFEKHMA_01251 or LNFEKHMA_02828

20. 3-hydroxyacyl-CoA dehydrogenase (3-oxooctadecanoyl-CoA), peroxisomal, EC 1.1.1.35
   3-oxooctadecanoyl-CoA(4-) + hydron + NADH(2-) <=> (3S)-3-hydroxyoctadecanoyl-CoA(4-) + NAD(1-)  (cytosol)
   Genes: LNFEKHMA_02828 or LNFEKHMA_01251

21. acetyl-CoA C-acyltransferase (tetradecanoyl-CoA) (r)
   acetyl-CoA(4-) + myristoyl-CoA(4-) <=> 3-oxopalmitoyl-CoA(4-) + coenzyme A(4-)  (cytosol)
   Genes: LNFEKHMA_01252 or LNFEKHMA_02829

22. acetyl-CoA C-acyltransferase (butanoyl-CoA) (r), EC 2.3.1.16, 2.3.1.9
   acetyl-CoA(4-) + butyryl-CoA(4-) <=> 3-oxohexanoyl-CoA(4-) + coenzyme A(4-)  (cytosol)
   Genes: LNFEKHMA_01252 or LNFEKHMA_02829

23. acetyl-CoA C-acyltransferase (hexanoyl-CoA) (r), EC 2.3.1.9
   acetyl-CoA(4-) + hexanoyl-CoA(4-) <=> 3-oxooctanoyl-CoA(4-) + coenzyme A(4-)  (cytosol)
   Genes: LNFEKHMA_01252 or LNFEKHMA_02829

24. acetyl-CoA C-acyltransferase (octanoyl-CoA) (r), EC 2.3.1.16, 2.3.1.9
   acetyl-CoA(4-) + octanoyl-CoA(4-) <=> 3-oxodecanoyl-CoA(4-) + coenzyme A(4-)  (cytosol)
   Genes: LNFEKHMA_01252 or LNFEKHMA_02829

25. acetyl-CoA C-acyltransferase (decanoyl-CoA) (r), EC 2.3.1.9
   acetyl-CoA(4-) + decanoyl-CoA(4-) <=> 3-oxolauroyl-CoA(4-) + coenzyme A(4-)  (cytosol)
   Genes: LNFEKHMA_02829 or LNFEKHMA_01252

26. acetyl-CoA C-acyltransferase (dodecanoyl-CoA) (r)
   acetyl-CoA(4-) + lauroyl-CoA(4-) <=> 3-oxotetradecanoyl-CoA(4-) + coenzyme A(4-)  (cytosol)
   Genes: LNFEKHMA_01252 or LNFEKHMA_02829

27. acetyl-CoA C-acetyltransferase, EC 2.3.1.9
   2 acetyl-CoA(4-) <=> acetoacetyl-CoA(4-) + coenzyme A(4-)  (cytosol)
   Genes: LNFEKHMA_01130 or LNFEKHMA_01252 or LNFEKHMA_02829

28. acetyl-CoA acyltransferase (hexadecanoyl-CoA), (r)
   3-oxooctadecanoyl-CoA(4-) + coenzyme A(4-) <=> acetyl-CoA(4-) + palmitoyl-CoA(4-)  (cytosol)
   Genes: LNFEKHMA_01252 or LNFEKHMA_02829

29. acetyl-CoA:oxalate CoA-transferase
   acetyl-CoA(4-) + oxalate(2-) <=> acetate + oxalyl-CoA(5-)  (cytosol)
   Genes: LNFEKHMA_01282

Genes: LNFEKHMA_01251, LNFEKHMA_02828, LNFEKHMA_01226, LNFEKHMA_02156, LNFEKHMA_02157, LNFEKHMA_03510, LNFEKHMA_01252, LNFEKHMA_02829, LNFEKHMA_01130, LNFEKHMA_01282

Subsystem: Membrane Lipid Metabolism